A KEGG organism pathway
Organism: Shewanella sp. ANA-3 (Prokaryotes > Bacteria > other Gammaproteobacteria > Shewanella) (part 2 of 8)
Derived from the reference map by orthology, which does not show that the pathway is active here.

Reaction sequence 6:
6) D-Ribose 5-phosphate + D-Xylulose 5-phosphate <=> Sedoheptulose 7-phosphate + D-Glyceraldehyde 3-phosphate. Sedoheptulose 7-phosphate + D-Glyceraldehyde 3-phosphate <=> D-Ribose 5-phosphate + D-Xylulose 5-phosphate (R01641, EC 2.2.1.1). Catalysed by transketolase: Shewana3_3353.
7) Sedoheptulose 7-phosphate + D-Glyceraldehyde 3-phosphate <=> D-Erythrose 4-phosphate + D-Fructose 6-phosphate (R08575, EC 2.2.1.2). Catalysed by transaldolase: Shewana3_3147.
8) D-Erythrose 4-phosphate + D-Xylulose 5-phosphate <=> D-Fructose 6-phosphate + D-Glyceraldehyde 3-phosphate. D-Fructose 6-phosphate + D-Glyceraldehyde 3-phosphate <=> D-Erythrose 4-phosphate + D-Xylulose 5-phosphate (R01067, EC 2.2.1.1). Catalysed by transketolase: Shewana3_3353.
9) D-Fructose 6-phosphate <=> alpha-D-Glucose 6-phosphate. alpha-D-Glucose 6-phosphate <=> D-Fructose 6-phosphate (R13199, EC 5.3.1.9). Catalysed by glucose-6-phosphate isomerase: Shewana3_3148.
10) alpha-D-Glucose 6-phosphate <=> beta-D-Glucose 6-phosphate (R02739, EC 5.1.3.15, 5.3.1.9). Catalysed by glucose-6-phosphate 1-epimerase: Shewana3_2553; glucose-6-phosphate isomerase: Shewana3_3148.

Reaction sequence 7:
1) Pyruvate <=> (S)-2-Acetolactate. (S)-2-Acetolactate + CO2 <=> 2 Pyruvate (R00226, EC 2.2.1.6). Catalysed by acetolactate synthase I/II/III large subunit: Shewana3_0356, Shewana3_2269; acetolactate synthase I/III small subunit: Shewana3_2270; acetolactate synthase II small subunit: Shewana3_0357.
2) (S)-2-Acetolactate <=> 3-Hydroxy-3-methyl-2-oxobutanoic acid (R05071, EC 1.1.1.86). Catalysed by ketol-acid reductoisomerase: Shewana3_0355.
3) 3-Hydroxy-3-methyl-2-oxobutanoic acid => (R)-2,3-Dihydroxy-3-methylbutanoate. (R)-2,3-Dihydroxy-3-methylbutanoate + NADP+ <=> 3-Hydroxy-3-methyl-2-oxobutanoic acid + NADPH + H+ (R04440, EC 1.1.1.86). Catalysed by ketol-acid reductoisomerase: Shewana3_0355.
  Alternative to steps 2-3: (S)-2-Acetolactate => (R)-2,3-Dihydroxy-3-methylbutanoate. (R)-2,3-Dihydroxy-3-methylbutanoate + NADP+ <=> (S)-2-Acetolactate + NADPH + H+ (R04439, EC 1.1.1.86). Catalysed by ketol-acid reductoisomerase: Shewana3_0355.
4) (R)-2,3-Dihydroxy-3-methylbutanoate <=> 3-Methyl-2-oxobutanoic acid. (R)-2,3-Dihydroxy-3-methylbutanoate <=> 3-Methyl-2-oxobutanoic acid + H2O (R04441, EC 4.2.1.9). Catalysed by dihydroxy-acid dehydratase: Shewana3_0358.
5) 3-Methyl-2-oxobutanoic acid <=> L-Valine. L-Valine + 2-Oxoglutarate <=> 3-Methyl-2-oxobutanoic acid + L-Glutamate (R01214, EC 2.6.1.42). Catalysed by branched-chain amino acid aminotransferase: Shewana3_3830.
6) New starting compound: 2-Oxobutanoate <=> (S)-2-Aceto-2-hydroxybutanoate. Pyruvate + 2-Oxobutanoate <=> (S)-2-Aceto-2-hydroxybutanoate + CO2 (R08648, EC 2.2.1.6). Catalysed by acetolactate synthase I/II/III large subunit: Shewana3_0356, Shewana3_2269; acetolactate synthase I/III small subunit: Shewana3_2270; acetolactate synthase II small subunit: Shewana3_0357.
7) (S)-2-Aceto-2-hydroxybutanoate <=> (R)-3-Hydroxy-3-methyl-2-oxopentanoate (R05069, EC 1.1.1.86). Catalysed by ketol-acid reductoisomerase: Shewana3_0355.
8) (R)-3-Hydroxy-3-methyl-2-oxopentanoate => (R)-2,3-Dihydroxy-3-methylpentanoate. (R)-2,3-Dihydroxy-3-methylpentanoate + NADP+ <=> (R)-3-Hydroxy-3-methyl-2-oxopentanoate + NADPH + H+ (R05068, EC 1.1.1.86). Catalysed by ketol-acid reductoisomerase: Shewana3_0355.
9) (R)-2,3-Dihydroxy-3-methylpentanoate <=> (S)-3-Methyl-2-oxopentanoic acid. (R)-2,3-Dihydroxy-3-methylpentanoate <=> (S)-3-Methyl-2-oxopentanoic acid + H2O (R05070, EC 4.2.1.9). Catalysed by dihydroxy-acid dehydratase: Shewana3_0358.
10) (S)-3-Methyl-2-oxopentanoic acid <=> L-Isoleucine. L-Isoleucine + 2-Oxoglutarate <=> (S)-3-Methyl-2-oxopentanoic acid + L-Glutamate (R02199, EC 2.6.1.42). Catalysed by branched-chain amino acid aminotransferase: Shewana3_3830.

Reaction sequence 8:
1) L-Glutamate <=> L-Glutamyl-tRNA(Glu). tRNA(Glu) + L-Glutamate + ATP <=> L-Glutamyl-tRNA(Glu) + Diphosphate + AMP (R05578, EC 6.1.1.17). Catalysed by glutamyl-tRNA synthetase: Shewana3_1418.
2) L-Glutamyl-tRNA(Glu) <=> (S)-4-Amino-5-oxopentanoate. L-Glutamyl-tRNA(Glu) + NADPH + H+ <=> (S)-4-Amino-5-oxopentanoate + tRNA(Glu) + NADP+ (R04109, EC 1.2.1.70). Catalysed by glutamyl-tRNA reductase: Shewana3_0768.
3) (S)-4-Amino-5-oxopentanoate <=> 5-Aminolevulinate. 5-Aminolevulinate <=> (S)-4-Amino-5-oxopentanoate (R02272, EC 5.4.3.8). Catalysed by glutamate-1-semialdehyde 2,1-aminomutase: Shewana3_3071.
4) 5-Aminolevulinate <=> Porphobilinogen. 2 5-Aminolevulinate <=> Porphobilinogen + 2 H2O (R00036, EC 4.2.1.24). Catalysed by porphobilinogen synthase: Shewana3_2392, Shewana3_3734.
5) Porphobilinogen <=> Hydroxymethylbilane. 4 Porphobilinogen + H2O <=> Hydroxymethylbilane + 4 Ammonia (R00084, EC 2.5.1.61). Catalysed by hydroxymethylbilane synthase: Shewana3_0386.
6) Hydroxymethylbilane <=> Uroporphyrinogen III. Hydroxymethylbilane <=> Uroporphyrinogen III + H2O (R03165, EC 4.2.1.75). Catalysed by uroporphyrinogen-III synthase: Shewana3_0385.
7) Uroporphyrinogen III <=> Coproporphyrinogen III. Uroporphyrinogen III <=> Coproporphyrinogen III + 4 CO2 (R03197, EC 4.1.1.37). Catalysed by uroporphyrinogen decarboxylase: Shewana3_0435.
8) Coproporphyrinogen III <=> Protoporphyrinogen IX. Coproporphyrinogen III + Oxygen <=> Protoporphyrinogen IX + 2 CO2 + 2 H2O (R03220, EC 1.3.3.3). Catalysed by coproporphyrinogen III oxidase: Shewana3_0041. Alternatively: Coproporphyrinogen III + 2 S-Adenosyl-L-methionine <=> Protoporphyrinogen IX + 2 CO2 + 2 L-Methionine + 2 5'-Deoxyadenosine (R06895, EC 1.3.98.3). Catalysed by oxygen-independent coproporphyrinogen III oxidase: Shewana3_4116.
9) Protoporphyrinogen IX <=> Protoporphyrin. Protoporphyrinogen IX + 3 Quinone <=> Protoporphyrin + 3 Hydroquinone (R09489, EC 1.3.5.3). Catalysed by menaquinone-dependent protoporphyrinogen oxidase: Shewana3_0028, Shewana3_0030, Shewana3_0871.
10) Protoporphyrin <=> Heme. Protoporphyrin + Fe2+ <=> Heme + 2 H+ (R00310, EC 4.98.1.1). Catalysed by protoporphyrin/coproporphyrin ferrochelatase: Shewana3_1198, Shewana3_2440.

Reaction sequence 9:
1) 5-Phospho-alpha-D-ribose 1-diphosphate <=> 1-(5-Phospho-D-ribosyl)-ATP. 1-(5-Phospho-D-ribosyl)-ATP + Diphosphate <=> ATP + 5-Phospho-alpha-D-ribose 1-diphosphate (R01071, EC 2.4.2.17). Catalysed by ATP phosphoribosyltransferase: Shewana3_1854.
2) 1-(5-Phospho-D-ribosyl)-ATP <=> Phosphoribosyl-AMP. 1-(5-Phospho-D-ribosyl)-ATP + H2O <=> Phosphoribosyl-AMP + Diphosphate (R04035, EC 3.6.1.31). Catalysed by phosphoribosyl-AMP cyclohydrolase / phosphoribosyl-ATP pyrophosphohydrolase: Shewana3_1847.
3) Phosphoribosyl-AMP <=> 5-(5-Phospho-D-ribosylaminoformimino)-1-(5-phosphoribosyl)-imidazole-4-carboxamide. Phosphoribosyl-AMP + H2O <=> 5-(5-Phospho-D-ribosylaminoformimino)-1-(5-phosphoribosyl)-imidazole-4-carboxamide (R04037, EC 3.5.4.19). Catalysed by phosphoribosyl-AMP cyclohydrolase / phosphoribosyl-ATP pyrophosphohydrolase: Shewana3_1847.
4) 5-(5-Phospho-D-ribosylaminoformimino)-1-(5-phosphoribosyl)-imidazole-4-carboxamide <=> N-(5'-Phospho-D-1'-ribulosylformimino)-5-amino-1-(5''-phospho-D-ribosyl)-4-imidazolecarboxamide (R04640, EC 5.3.1.16). Catalysed by phosphoribosylformimino-5-aminoimidazole carboxamide ribotide isomerase: Shewana3_1849.
5) N-(5'-Phospho-D-1'-ribulosylformimino)-5-amino-1-(5''-phospho-D-ribosyl)-4-imidazolecarboxamide <=> D-erythro-1-(Imidazol-4-yl)glycerol 3-phosphate. N-(5'-Phospho-D-1'-ribulosylformimino)-5-amino-1-(5''-phospho-D-ribosyl)-4-imidazolecarboxamide + L-Glutamine <=> D-erythro-1-(Imidazol-4-yl)glycerol 3-phosphate + 1-(5'-Phosphoribosyl)-5-amino-4-imidazolecarboxamide + L-Glutamate (R04558, EC 4.3.2.10). Catalysed by imidazole glycerol-phosphate synthase subunit HisF: Shewana3_1848; imidazole glycerol-phosphate synthase subunit HisH: Shewana3_1850.
6) D-erythro-1-(Imidazol-4-yl)glycerol 3-phosphate <=> 3-(Imidazol-4-yl)-2-oxopropyl phosphate. D-erythro-1-(Imidazol-4-yl)glycerol 3-phosphate <=> 3-(Imidazol-4-yl)-2-oxopropyl phosphate + H2O (R03457, EC 4.2.1.19). Catalysed by imidazoleglycerol-phosphate dehydratase / histidinol-phosphatase: Shewana3_1851.
7) 3-(Imidazol-4-yl)-2-oxopropyl phosphate <=> L-Histidinol phosphate. L-Histidinol phosphate + 2-Oxoglutarate <=> 3-(Imidazol-4-yl)-2-oxopropyl phosphate + L-Glutamate (R03243, EC 2.6.1.9). Catalysed by histidinol-phosphate aminotransferase: Shewana3_1852.
8) L-Histidinol phosphate <=> L-Histidinol. L-Histidinol phosphate + H2O <=> L-Histidinol + Orthophosphate (R03013, EC 3.1.3.15). Catalysed by imidazoleglycerol-phosphate dehydratase / histidinol-phosphatase: Shewana3_1851.
9) L-Histidinol <=> L-Histidinal. L-Histidinol + NAD+ <=> L-Histidinal + NADH + H+ (R03012, EC 1.1.1.23). Catalysed by histidinol dehydrogenase: Shewana3_1853.
10) L-Histidinal <=> L-Histidine. L-Histidinal + H2O + NAD+ <=> L-Histidine + NADH + H+ (R01163, EC 1.1.1.23). Catalysed by histidinol dehydrogenase: Shewana3_1853.

Reaction sequence 10:
1) UDP-N-acetyl-alpha-D-glucosamine <=> UDP-3-O-(3-hydroxytetradecanoyl)-N-acetylglucosamine. (3R)-3-Hydroxytetradecanoyl-[acyl-carrier protein] + UDP-N-acetyl-alpha-D-glucosamine <=> Acyl-carrier protein + UDP-3-O-(3-hydroxytetradecanoyl)-N-acetylglucosamine (R04567, EC 2.3.1.129). Catalysed by UDP-N-acetylglucosamine acyltransferase: Shewana3_2803.
2) UDP-3-O-(3-hydroxytetradecanoyl)-N-acetylglucosamine <=> UDP-3-O-(3-hydroxytetradecanoyl)-D-glucosamine. UDP-3-O-(3-hydroxytetradecanoyl)-N-acetylglucosamine + H2O <=> UDP-3-O-(3-hydroxytetradecanoyl)-D-glucosamine + Acetate (R04587, EC 3.5.1.108). Catalysed by UDP-3-O-[3-hydroxymyristoyl] N-acetylglucosamine deacetylase: Shewana3_3738.
3) UDP-3-O-(3-hydroxytetradecanoyl)-D-glucosamine <=> UDP-2,3-bis(3-hydroxytetradecanoyl)glucosamine. UDP-3-O-(3-hydroxytetradecanoyl)-D-glucosamine + (3R)-3-Hydroxytetradecanoyl-[acyl-carrier protein] <=> UDP-2,3-bis(3-hydroxytetradecanoyl)glucosamine + Acyl-carrier protein (R04550, EC 2.3.1.191). Catalysed by UDP-3-O-[3-hydroxymyristoyl] glucosamine N-acyltransferase: Shewana3_2805.
4) UDP-2,3-bis(3-hydroxytetradecanoyl)glucosamine <=> Lipid X. UDP-2,3-bis(3-hydroxytetradecanoyl)glucosamine + H2O <=> UMP + Lipid X (R04549, EC 3.6.1.54). Catalysed by UDP-2,3-diacylglucosamine hydrolase: Shewana3_2666.
5) UDP-2,3-bis(3-hydroxytetradecanoyl)glucosamine + Lipid X <=> Lipid A disaccharide. UDP-2,3-bis(3-hydroxytetradecanoyl)glucosamine + Lipid X <=> UDP + Lipid A disaccharide (R04606, EC 2.4.1.182). Catalysed by lipid-A-disaccharide synthase: Shewana3_2802.
6) Lipid A disaccharide <=> 2,3,2'3'-Tetrakis(3-hydroxytetradecanoyl)-D-glucosaminyl-1,6-beta-D-glucosamine 1,4'-bisphosphate. ATP + Lipid A disaccharide <=> ADP + 2,3,2'3'-Tetrakis(3-hydroxytetradecanoyl)-D-glucosaminyl-1,6-beta-D-glucosamine 1,4'-bisphosphate (R04657, EC 2.7.1.130). Catalysed by tetraacyldisaccharide 4'-kinase: Shewana3_2583.
7) 2,3,2'3'-Tetrakis(3-hydroxytetradecanoyl)-D-glucosaminyl-1,6-beta-D-glucosamine 1,4'-bisphosphate <=> 3-Deoxy-D-manno-octulosonyl-lipid IV(A). 2,3,2'3'-Tetrakis(3-hydroxytetradecanoyl)-D-glucosaminyl-1,6-beta-D-glucosamine 1,4'-bisphosphate + CMP-3-deoxy-D-manno-octulosonate <=> 3-Deoxy-D-manno-octulosonyl-lipid IV(A) + CMP (R04658, EC 2.4.99.12). Catalysed by 3-deoxy-D-manno-octulosonic-acid transferase: Shewana3_4102.
8) 3-Deoxy-D-manno-octulosonyl-lipid IV(A) <=> KDO2-lipid IVA. 3-Deoxy-D-manno-octulosonyl-lipid IV(A) + CMP-3-deoxy-D-manno-octulosonate <=> KDO2-lipid IVA + CMP (R05074, EC 2.4.99.13). Catalysed by 3-deoxy-D-manno-octulosonic-acid transferase: Shewana3_4102.
9) KDO2-lipid IVA <=> Lauroyl-KDO2-lipid IV(A). Dodecanoyl-[acyl-carrier protein] + KDO2-lipid IVA <=> Lauroyl-KDO2-lipid IV(A) + Acyl-carrier protein (R05146, EC 2.3.1.241). Catalysed by Kdo2-lipid IVA lauroyltransferase/acyltransferase: Shewana3_0848.
10) Lauroyl-KDO2-lipid IV(A) <=> KDO2-lipid A. Tetradecanoyl-[acp] + Lauroyl-KDO2-lipid IV(A) <=> KDO2-lipid A + Acyl-carrier protein (R05075, EC 2.3.1.243). Catalysed by lauroyl-Kdo2-lipid IVA myristoyltransferase: Shewana3_1866.

Reaction sequence 11:
1) L-Aspartate <=> 4-Phospho-L-aspartate. ATP + L-Aspartate <=> ADP + 4-Phospho-L-aspartate (R00480, EC 2.7.2.4). Catalysed by aspartate kinase: Shewana3_0652, Shewana3_1129; bifunctional aspartokinase / homoserine dehydrogenase 1: Shewana3_1139; bifunctional aspartokinase / homoserine dehydrogenase 2: Shewana3_3613.
2) 4-Phospho-L-aspartate <=> L-Aspartate 4-semialdehyde. L-Aspartate 4-semialdehyde + Orthophosphate + NADP+ <=> 4-Phospho-L-aspartate + NADPH + H+ (R02291, EC 1.2.1.11). Catalysed by aspartate-semialdehyde dehydrogenase: Shewana3_1477.
3) L-Aspartate 4-semialdehyde <=> (2S,4S)-4-Hydroxy-2,3,4,5-tetrahydrodipicolinate. L-Aspartate 4-semialdehyde + Pyruvate <=> (2S,4S)-4-Hydroxy-2,3,4,5-tetrahydrodipicolinate + H2O (R10147, EC 4.3.3.7). Catalysed by 4-hydroxy-tetrahydrodipicolinate synthase: Shewana3_1656.
4) (2S,4S)-4-Hydroxy-2,3,4,5-tetrahydrodipicolinate <=> 2,3,4,5-Tetrahydrodipicolinate. 2,3,4,5-Tetrahydrodipicolinate + NAD+ + H2O <=> (2S,4S)-4-Hydroxy-2,3,4,5-tetrahydrodipicolinate + NADH + H+ (R04198, EC 1.17.1.8). Catalysed by 4-hydroxy-tetrahydrodipicolinate reductase: Shewana3_0966. Alternatively: 2,3,4,5-Tetrahydrodipicolinate + NADP+ + H2O <=> (2S,4S)-4-Hydroxy-2,3,4,5-tetrahydrodipicolinate + NADPH + H+ (R04199, EC 1.17.1.8). Catalysed by 4-hydroxy-tetrahydrodipicolinate reductase: Shewana3_0966.
5) 2,3,4,5-Tetrahydrodipicolinate <=> N-Succinyl-2-L-amino-6-oxoheptanedioate. Succinyl-CoA + 2,3,4,5-Tetrahydrodipicolinate + H2O <=> CoA + N-Succinyl-2-L-amino-6-oxoheptanedioate (R04365, EC 2.3.1.117). Catalysed by 2,3,4,5-tetrahydropyridine-2,6-dicarboxylate N-succinyltransferase: Shewana3_2818.
6) N-Succinyl-2-L-amino-6-oxoheptanedioate <=> N-Succinyl-LL-2,6-diaminoheptanedioate. N-Succinyl-LL-2,6-diaminoheptanedioate + 2-Oxoglutarate <=> N-Succinyl-2-L-amino-6-oxoheptanedioate + L-Glutamate (R04475, EC 2.6.1.17). Catalysed by acetylornithine/N-succinyldiaminopimelate aminotransferase: Shewana3_0610.
7) N-Succinyl-LL-2,6-diaminoheptanedioate <=> LL-2,6-Diaminoheptanedioate. N-Succinyl-LL-2,6-diaminoheptanedioate + H2O <=> Succinate + LL-2,6-Diaminoheptanedioate (R02734, EC 3.5.1.18). Catalysed by succinyl-diaminopimelate desuccinylase: Shewana3_1912.
8) LL-2,6-Diaminoheptanedioate <=> meso-2,6-Diaminoheptanedioate (R02735, EC 5.1.1.7). Catalysed by diaminopimelate epimerase: Shewana3_0391.
9) meso-2,6-Diaminoheptanedioate <=> L-Lysine. meso-2,6-Diaminoheptanedioate <=> L-Lysine + CO2 (R00451, EC 4.1.1.20). Catalysed by diaminopimelate decarboxylase: Shewana3_0390.

Reaction sequence 12 (genes listed for only part of it):
1) L-Aspartate <=> 4-Phospho-L-aspartate. Reaction R00480 (Shewana3_0652, Shewana3_1129, Shewana3_1139, Shewana3_3613), as in step 1 of reaction sequence 11.
2) 4-Phospho-L-aspartate <=> L-Aspartate 4-semialdehyde. Reaction R02291 (Shewana3_1477), as in step 2 of reaction sequence 11.
3) L-Aspartate 4-semialdehyde <=> L-Homoserine. L-Homoserine + NAD+ <=> L-Aspartate 4-semialdehyde + NADH + H+ (R01773, EC 1.1.1.3). Catalysed by bifunctional aspartokinase / homoserine dehydrogenase 1: Shewana3_1139; bifunctional aspartokinase / homoserine dehydrogenase 2: Shewana3_3613. Alternatively: L-Homoserine + NADP+ <=> L-Aspartate 4-semialdehyde + NADPH + H+ (R01775, EC 1.1.1.3). Catalysed by bifunctional aspartokinase / homoserine dehydrogenase 1: Shewana3_1139; bifunctional aspartokinase / homoserine dehydrogenase 2: Shewana3_3613.
4) L-Homoserine <=> O-Succinyl-L-homoserine. Succinyl-CoA + L-Homoserine <=> CoA + O-Succinyl-L-homoserine (R01777, EC 2.3.1.46). Catalysed by homoserine O-succinyltransferase/O-acetyltransferase: Shewana3_2772.
5) O-Succinyl-L-homoserine <=> L-Cystathionine. O-Succinyl-L-homoserine + L-Cysteine <=> L-Cystathionine + Succinate (R03260, EC 2.5.1.48). Catalysed by cystathionine gamma-synthase: Shewana3_3614.
6) From the product of step 3: L-Homoserine <=> O-Phospho-L-homoserine. ATP + L-Homoserine <=> ADP + O-Phospho-L-homoserine (R01771, EC 2.7.1.39). Catalysed by homoserine kinase: Shewana3_1140.
7) O-Phospho-L-homoserine <=> L-Cystathionine. Reaction R13363. No gene is listed for this step.
8) L-Cystathionine <=> L-Homocysteine. L-Cystathionine + H2O <=> L-Homocysteine + Ammonia + Pyruvate (R01286, EC 4.4.1.13). Catalysed by cysteine-S-conjugate beta-lyase: Shewana3_2414.
9) L-Homocysteine <=> L-Methionine. 5-Methyltetrahydrofolate + L-Homocysteine <=> Tetrahydrofolate + L-Methionine (R00946, EC 2.1.1.13). Catalysed by 5-methyltetrahydrofolate--homocysteine methyltransferase: Shewana3_3282. Alternatively: 5-Methyltetrahydropteroyltri-L-glutamate + L-Homocysteine <=> Tetrahydropteroyltri-L-glutamate + L-Methionine (R04405, EC 2.1.1.14). Catalysed by 5-methyltetrahydropteroyltriglutamate--homocysteine methyltransferase: Shewana3_3469.

Reaction sequence 13:
1) Cob(II)yrinate a,c diamide <=> Adenosyl cobyrinate a,c diamide. 2 ATP + 2 Cob(II)yrinate a,c diamide + [Reduced NADPH---hemoprotein reductase] <=> 2 Triphosphate + 2 Adenosyl cobyrinate a,c diamide + [Oxidized NADPH---hemoprotein reductase] (R12184, EC 2.5.1.17). Catalysed by cob(I)alamin adenosyltransferase: Shewana3_3274.
2) Adenosyl cobyrinate a,c diamide <=> Adenosyl cobyrinate hexaamide. Adenosyl cobyrinate a,c diamide + 4 L-Glutamine + 4 ATP + 4 H2O <=> Adenosyl cobyrinate hexaamide + 4 L-Glutamate + 4 Orthophosphate + 4 ADP (R05225, EC 6.3.5.10). Catalysed by adenosylcobyric acid synthase: Shewana3_3275.
3) Adenosyl cobyrinate hexaamide <=> Adenosyl cobinamide. ATP + Adenosyl cobyrinate hexaamide + (R)-1-Aminopropan-2-ol <=> ADP + Orthophosphate + Adenosyl cobinamide (R07302, EC 6.3.1.10). Catalysed by adenosylcobinamide-phosphate synthase: Shewana3_3053.
4) Adenosyl cobinamide <=> Adenosyl cobinamide phosphate. Adenosyl cobinamide + ATP <=> Adenosyl cobinamide phosphate + ADP (R05221, EC 2.7.1.156). Catalysed by adenosylcobinamide kinase / adenosylcobinamide-phosphate guanylyltransferase: Shewana3_3276. Alternatively: Adenosyl cobinamide + GTP <=> Adenosyl cobinamide phosphate + GDP (R06558, EC 2.7.1.156). Catalysed by adenosylcobinamide kinase / adenosylcobinamide-phosphate guanylyltransferase: Shewana3_3276.
  Alternative to steps 3-4: Adenosyl cobyrinate hexaamide <=> Adenosyl cobinamide phosphate. Adenosyl cobyrinate hexaamide + D-1-Aminopropan-2-ol O-phosphate + ATP <=> Adenosyl cobinamide phosphate + ADP + Orthophosphate (R06529, EC 6.3.1.10). Catalysed by adenosylcobinamide-phosphate synthase: Shewana3_3053.
5) Adenosyl cobinamide phosphate <=> Adenosine-GDP-cobinamide. Adenosyl cobinamide phosphate + GTP <=> Adenosine-GDP-cobinamide + Diphosphate (R05222, EC 2.7.7.62). Catalysed by adenosylcobinamide kinase / adenosylcobinamide-phosphate guanylyltransferase: Shewana3_3276.
6) New starting compound: Dimethylbenzimidazole <=> N1-(5-Phospho-alpha-D-ribosyl)-5,6-dimethylbenzimidazole. Nicotinate D-ribonucleotide + Dimethylbenzimidazole <=> Nicotinate + N1-(5-Phospho-alpha-D-ribosyl)-5,6-dimethylbenzimidazole + H+ (R04148, EC 2.4.2.21). Catalysed by nicotinate-nucleotide--dimethylbenzimidazole phosphoribosyltransferase: Shewana3_3278.
7) N1-(5-Phospho-alpha-D-ribosyl)-5,6-dimethylbenzimidazole <=> alpha-Ribazole. N1-(5-Phospho-alpha-D-ribosyl)-5,6-dimethylbenzimidazole + H2O <=> alpha-Ribazole + Orthophosphate (R04594, EC 3.1.3.73). Catalysed by alpha-ribazole phosphatase: Shewana3_3281.
8) Adenosine-GDP-cobinamide + alpha-Ribazole <=> Cobamide coenzyme. Cobamide coenzyme + GMP <=> Adenosine-GDP-cobinamide + alpha-Ribazole (R05223, EC 2.7.8.26). Catalysed by adenosylcobinamide-GDP ribazoletransferase: Shewana3_3277.

Reaction sequence 14:
1) GTP <=> 2,5-Diamino-6-(5-phospho-D-ribosylamino)pyrimidin-4(3H)-one. GTP + 4 H2O <=> Formate + 2,5-Diamino-6-(5-phospho-D-ribosylamino)pyrimidin-4(3H)-one + 2 Orthophosphate (R00425, EC 3.5.4.25). Catalysed by GTP cyclohydrolase II: Shewana3_2600; 3,4-dihydroxy 2-butanone 4-phosphate synthase / GTP cyclohydrolase II: Shewana3_1098.
2) 2,5-Diamino-6-(5-phospho-D-ribosylamino)pyrimidin-4(3H)-one <=> 5-Amino-6-(5'-phosphoribosylamino)uracil. 2,5-Diamino-6-(5-phospho-D-ribosylamino)pyrimidin-4(3H)-one + H2O <=> 5-Amino-6-(5'-phosphoribosylamino)uracil + Ammonia (R03459, EC 3.5.4.26). Catalysed by diaminohydroxyphosphoribosylaminopyrimidine deaminase / 5-amino-6-(5-phosphoribosylamino)uracil reductase: Shewana3_1096.
3) 5-Amino-6-(5'-phosphoribosylamino)uracil <=> 5-Amino-6-(5'-phospho-D-ribitylamino)uracil. 5-Amino-6-(5'-phospho-D-ribitylamino)uracil + NADP+ <=> 5-Amino-6-(5'-phosphoribosylamino)uracil + NADPH + H+ (R03458, EC 1.1.1.193). Catalysed by diaminohydroxyphosphoribosylaminopyrimidine deaminase / 5-amino-6-(5-phosphoribosylamino)uracil reductase: Shewana3_1096.
4) 5-Amino-6-(5'-phospho-D-ribitylamino)uracil <=> 5-Amino-6-(1-D-ribitylamino)uracil. 5-Amino-6-(5'-phospho-D-ribitylamino)uracil + H2O <=> 5-Amino-6-(1-D-ribitylamino)uracil + Orthophosphate (R07280, EC 3.1.3.104). Catalysed by FMN hydrolase / 5-amino-6-(5-phospho-D-ribitylamino)uracil phosphatase: Shewana3_0394.
5) New starting compound: D-Ribulose 5-phosphate <=> L-3,4-Dihydroxybutan-2-one 4-phosphate. D-Ribulose 5-phosphate <=> L-3,4-Dihydroxybutan-2-one 4-phosphate + Formate (R07281, EC 4.1.99.12). Catalysed by 3,4-dihydroxy 2-butanone 4-phosphate synthase: Shewana3_0134; 3,4-dihydroxy 2-butanone 4-phosphate synthase / GTP cyclohydrolase II: Shewana3_1098.
6) 5-Amino-6-(1-D-ribitylamino)uracil + L-3,4-Dihydroxybutan-2-one 4-phosphate <=> 6,7-Dimethyl-8-(D-ribityl)lumazine. 5-Amino-6-(1-D-ribitylamino)uracil + L-3,4-Dihydroxybutan-2-one 4-phosphate <=> 6,7-Dimethyl-8-(D-ribityl)lumazine + 2 H2O + Orthophosphate (R04457, EC 2.5.1.78). Catalysed by 6,7-dimethyl-8-ribityllumazine synthase: Shewana3_1099.
7) 6,7-Dimethyl-8-(D-ribityl)lumazine <=> Riboflavin. 2 6,7-Dimethyl-8-(D-ribityl)lumazine <=> Riboflavin + 5-Amino-6-(1-D-ribitylamino)uracil (R00066, EC 2.5.1.9). Catalysed by riboflavin synthase: Shewana3_1097, Shewana3_2040.
8) Riboflavin <=> FMN. ATP + Riboflavin <=> ADP + FMN (R00549, EC 2.7.1.26). Catalysed by riboflavin kinase / FMN adenylyltransferase: Shewana3_3137.
9) FMN <=> FAD. ATP + FMN <=> Diphosphate + FAD (R00161, EC 2.7.7.2). Catalysed by riboflavin kinase / FMN adenylyltransferase: Shewana3_3137.

Reaction sequence 15:
1) L-Leucine <=> 4-Methyl-2-oxopentanoate. L-Leucine + 2-Oxoglutarate <=> 4-Methyl-2-oxopentanoate + L-Glutamate (R01090, EC 2.6.1.42). Catalysed by branched-chain amino acid aminotransferase: Shewana3_3830.
2) 4-Methyl-2-oxopentanoate + Enzyme N6-(lipoyl)lysine => [Dihydrolipoyllysine-residue (2-methylpropanoyl)transferase] S-(3-methylbutanoyl)dihydrolipoyllysine. 4-Methyl-2-oxopentanoate + Thiamin diphosphate <=> 3-Methyl-1-hydroxybutyl-ThPP + CO2 (R07601, EC 1.2.4.4). Catalysed by 2-oxoisovalerate dehydrogenase E1 component subunit alpha: Shewana3_2131; 2-oxoisovalerate dehydrogenase E1 component subunit beta: Shewana3_2130. Then: 3-Methyl-1-hydroxybutyl-ThPP + Enzyme N6-(lipoyl)lysine <=> [Dihydrolipoyllysine-residue (2-methylpropanoyl)transferase] S-(3-methylbutanoyl)dihydrolipoyllysine + Thiamin diphosphate (R07602, EC 1.2.4.4). Catalysed by 2-oxoisovalerate dehydrogenase E1 component subunit alpha: Shewana3_2131; 2-oxoisovalerate dehydrogenase E1 component subunit beta: Shewana3_2130.
3) [Dihydrolipoyllysine-residue (2-methylpropanoyl)transferase] S-(3-methylbutanoyl)dihydrolipoyllysine <=> 3-Methylbutanoyl-CoA + Enzyme N6-(dihydrolipoyl)lysine. 3-Methylbutanoyl-CoA + Enzyme N6-(dihydrolipoyl)lysine <=> CoA + [Dihydrolipoyllysine-residue (2-methylpropanoyl)transferase] S-(3-methylbutanoyl)dihydrolipoyllysine (R04097, EC 2.3.1.168). Catalysed by 2-oxoisovalerate dehydrogenase E2 component (dihydrolipoyl transacylase): Shewana3_2129.
4) Enzyme N6-(dihydrolipoyl)lysine <=> Enzyme N6-(lipoyl)lysine. Reaction R07618 (Shewana3_0428), as in step 6 of reaction sequence 3.
5) From the product of step 3: 3-Methylbutanoyl-CoA <=> 3-Methylcrotonyl-CoA. 3-Methylbutanoyl-CoA + FAD <=> 3-Methylcrotonyl-CoA + FADH2 (R04095, EC 1.3.8.4). Catalysed by isovaleryl-CoA dehydrogenase: Shewana3_1672.
6) 3-Methylcrotonyl-CoA <=> 3-Methylglutaconyl-CoA. ATP + 3-Methylcrotonyl-CoA + HCO3- <=> ADP + Orthophosphate + 3-Methylglutaconyl-CoA (R04138, EC 6.4.1.4). Catalysed by 3-methylcrotonyl-CoA carboxylase alpha subunit: Shewana3_1669; 3-methylcrotonyl-CoA carboxylase beta subunit: Shewana3_1671.
7) 3-Methylglutaconyl-CoA <=> (S)-3-Hydroxy-3-methylglutaryl-CoA. (S)-3-Hydroxy-3-methylglutaryl-CoA <=> 3-Methylglutaconyl-CoA + H2O (R02085, EC 4.2.1.18). Catalysed by methylglutaconyl-CoA hydratase: Shewana3_1670.
8) (S)-3-Hydroxy-3-methylglutaryl-CoA <=> Acetoacetate. (S)-3-Hydroxy-3-methylglutaryl-CoA <=> Acetyl-CoA + Acetoacetate (R01360, EC 4.1.3.4). Catalysed by hydroxymethylglutaryl-CoA lyase: Shewana3_1668.

Reaction sequence 16:
1) Chorismate <=> Isochorismate (R01717, EC 5.4.4.2). Catalysed by menaquinone-specific isochorismate synthase: Shewana3_4071.
2) Isochorismate <=> 2-Succinyl-5-enolpyruvyl-6-hydroxy-3-cyclohexene-1-carboxylate. Isochorismate + 2-Oxoglutarate <=> 2-Succinyl-5-enolpyruvyl-6-hydroxy-3-cyclohexene-1-carboxylate + CO2 (R08165, EC 2.2.1.9). Catalysed by 2-succinyl-5-enolpyruvyl-6-hydroxy-3-cyclohexene-1-carboxylate synthase: Shewana3_3965.
3) 2-Succinyl-5-enolpyruvyl-6-hydroxy-3-cyclohexene-1-carboxylate <=> (1R,6R)-6-Hydroxy-2-succinylcyclohexa-2,4-diene-1-carboxylate. 2-Succinyl-5-enolpyruvyl-6-hydroxy-3-cyclohexene-1-carboxylate <=> (1R,6R)-6-Hydroxy-2-succinylcyclohexa-2,4-diene-1-carboxylate + Pyruvate (R08166, EC 4.2.99.20). Catalysed by 2-succinyl-6-hydroxy-2,4-cyclohexadiene-1-carboxylate synthase: Shewana3_3966.
4) (1R,6R)-6-Hydroxy-2-succinylcyclohexa-2,4-diene-1-carboxylate <=> 2-Succinylbenzoate. 2-Succinylbenzoate + H2O <=> (1R,6R)-6-Hydroxy-2-succinylcyclohexa-2,4-diene-1-carboxylate (R04031, EC 4.2.1.113). Catalysed by o-succinylbenzoate synthase: Shewana3_3967.
5) 2-Succinylbenzoate <=> 2-Succinylbenzoyl-CoA. ATP + 2-Succinylbenzoate + CoA <=> AMP + Diphosphate + 2-Succinylbenzoyl-CoA (R04030, EC 6.2.1.26). Catalysed by o-succinylbenzoate---CoA ligase: Shewana3_3968.
6) 2-Succinylbenzoyl-CoA <=> 1,4-Dihydroxy-2-naphthoyl-CoA. 2-Succinylbenzoyl-CoA <=> 1,4-Dihydroxy-2-naphthoyl-CoA + H2O (R07263, EC 4.1.3.36). Catalysed by naphthoate synthase: Shewana3_4123.
7) 1,4-Dihydroxy-2-naphthoyl-CoA <=> 1,4-Dihydroxy-2-naphthoate. 1,4-Dihydroxy-2-naphthoyl-CoA + H2O <=> 1,4-Dihydroxy-2-naphthoate + CoA (R07262, EC 3.1.2.28). Catalysed by 1,4-dihydroxy-2-naphthoyl-CoA hydrolase: Shewana3_0906.
8) 1,4-Dihydroxy-2-naphthoate + all-trans-Polyprenyl diphosphate <=> Demethylmenaquinol. all-trans-Polyprenyl diphosphate + 1,4-Dihydroxy-2-naphthoate <=> Demethylmenaquinol + Diphosphate + CO2 (R10757, EC 2.5.1.74). Catalysed by 1,4-dihydroxy-2-naphthoate polyprenyltransferase: Shewana3_1686.
9) Demethylmenaquinol <=> Menaquinol. Demethylmenaquinol + S-Adenosyl-L-methionine <=> Menaquinol + S-Adenosyl-L-homocysteine (R09736, EC 2.1.1.163). Catalysed by demethylmenaquinone methyltransferase / 2-methoxy-6-polyprenyl-1,4-benzoquinol methylase: Shewana3_3725.

Reaction sequence 17:
1) Chorismate <=> 4-Hydroxybenzoate. 4-Hydroxybenzoate + Pyruvate <=> Chorismate (R01302, EC 4.1.3.40). Catalysed by chorismate lyase: Shewana3_0125.
2) 4-Hydroxybenzoate + all-trans-Polyprenyl diphosphate <=> 4-Hydroxy-3-polyprenylbenzoate. all-trans-Polyprenyl diphosphate + 4-Hydroxybenzoate <=> 4-Hydroxy-3-polyprenylbenzoate + Diphosphate (R05000, EC 2.5.1.39). Catalysed by 4-hydroxybenzoate polyprenyltransferase: Shewana3_0470.
3) 4-Hydroxy-3-polyprenylbenzoate <=> 2-Polyprenylphenol. 2-Polyprenylphenol + CO2 <=> 4-Hydroxy-3-polyprenylbenzoate (R04985, EC 4.1.1.98). Catalysed by 4-hydroxy-3-polyprenylbenzoate decarboxylase: Shewana3_0506; flavin prenyltransferase: Shewana3_0792.
4) 2-Polyprenylphenol <=> 2-Polyprenyl-6-hydroxyphenol. 2-Polyprenylphenol + NADPH + H+ + Oxygen <=> 2-Polyprenyl-6-hydroxyphenol + NADP+ + H2O (R08768, EC 1.14.13.240). Catalysed by 2-polyprenylphenol 6-hydroxylase: Shewana3_3502.
5) 2-Polyprenyl-6-hydroxyphenol <=> 2-Polyprenyl-6-methoxyphenol. 2-Polyprenyl-6-hydroxyphenol + S-Adenosyl-L-methionine <=> 2-Polyprenyl-6-methoxyphenol + S-Adenosyl-L-homocysteine (R08769, EC 2.1.1.222). Catalysed by 2-polyprenyl-6-hydroxyphenyl methylase / 3-demethylubiquinone-9 3-methyltransferase: Shewana3_1971.
6) 2-Polyprenyl-6-methoxyphenol <=> 2-Methoxy-6-all-trans-polyprenyl-1,4-benzoquinol. 2-Polyprenyl-6-methoxyphenol + Oxygen <=> 2-Methoxy-6-all-trans-polyprenyl-1,4-benzoquinol + H2O (R12658, EC 1.14.13.-). Catalysed by 2-octaprenyl-6-methoxyphenol hydroxylase: Shewana3_3503.
7) 2-Methoxy-6-all-trans-polyprenyl-1,4-benzoquinol <=> 5-Methoxy-2-methyl-3-(all-trans-polyprenyl)benzene-1,4-diol. S-Adenosyl-L-methionine + 2-Methoxy-6-all-trans-polyprenyl-1,4-benzoquinol <=> S-Adenosyl-L-homocysteine + 5-Methoxy-2-methyl-3-(all-trans-polyprenyl)benzene-1,4-diol (R09737, EC 2.1.1.201). Catalysed by demethylmenaquinone methyltransferase / 2-methoxy-6-polyprenyl-1,4-benzoquinol methylase: Shewana3_3725.
8) 5-Methoxy-2-methyl-3-(all-trans-polyprenyl)benzene-1,4-diol <=> 3-Demethylubiquinol. 5-Methoxy-2-methyl-3-(all-trans-polyprenyl)benzene-1,4-diol + Reduced acceptor + Oxygen <=> 3-Demethylubiquinol + Acceptor + H2O (R12067, EC 1.14.99.60). Catalysed by 3-demethoxyubiquinol 3-hydroxylase: Shewana3_1010.
9) 3-Demethylubiquinol <=> Ubiquinol. S-Adenosyl-L-methionine + 3-Demethylubiquinol <=> S-Adenosyl-L-homocysteine + Ubiquinol (R12657, EC 2.1.1.64). Catalysed by 2-polyprenyl-6-hydroxyphenyl methylase / 3-demethylubiquinone-9 3-methyltransferase: Shewana3_1971.

Name of this pathway: Metabolic pathways - Shewanella sp. ANA-3
KEGG pathway shn01100
